1778.48 (emmamglass/ProbioticsAndWomensHealth): Monoterpenoid biosynthesis
Organism: Mycobacterium gordonae
8 reactions and 16 genes.
The model file names no subsystems; reactions are grouped by the subsystem or pathway that their identifiers have in BiGG, VMH, KEGG or MetaCyc, so a group may be only a fragment of its pathway.
Identifiers like rha:RHA1_ro08632 are KEGG genes, often of other species, which seem to stand in for this genome's matching genes.

reaction | equation | compartment | EC | gene rule | PMID
(+)-trans-carveol: NAD+ oxidoreductase | (+)-trans-Carveol + NAD ⇌ Carvol + NADH + H+ | cytosol | 1.1.1.275 | rha:RHA1_ro08632 or rer:RER_04360 or sacg:FDZ84_29705 or mmin:MMIN_37820 or mmi:MMAR_4754 or mmc:Mmcs_3756 or mxe:MYXE_10650 or msed:E3O41_00700 or mfj:MFLOJ_57020 or mhib:MHIB_28380 or fre:Franean1_4489 or mnv:MNVI_29750 | -
Carveol Dehydrogenase | (-)-trans-Carveol + NADP ⇌ NADPH + H+ + Carvol | cytosol | 1.1.1.243 | rop:ROP_46670 | -
(-)-linalool,NADH:oxygen oxidoreductase (8-hydroxylating) | (-)-3,7-dimethyl-1,6-octadien-3-ol + NADH + O2 + H+ → H2O + NAD + (E)-3,7-Dimethylocta-1,6-diene-3,8-diol | cytosol | 1.14.13.151 | sur:STAUR_6105 or pla:Plav_0029 | -
8-hydroxylinalool,NADH:oxygen 8-oxidoreductase | NADH + O2 + H+ + (E)-3,7-Dimethylocta-1,6-diene-3,8-diol → (2E)-6-hydroxy-2,6-dimethylocta-2,7-dienal + 2 H2O + NAD | cytosol | 1.14.13.-, 1.14.13.151 | sur:STAUR_6105 or pla:Plav_0029 | -
Geraniol Isomerase | Geraniol ⇌ (+)-Linalool | cytosol | 5.4.4.4 | cdn:BN940_14136 | -
(+)-linalool,NADH:oxygen oxidoreductase (8-hydroxylating) | (+)-Linalool + NADH + O2 + H+ → (E)-3,7-Dimethylocta-1,6-diene-3,8-diol + H2O + NAD | cytosol | 1.14.13.151 | sur:STAUR_6105 or pla:Plav_0029 | -
Linalool Hydro-Lyase (Myrcene-Forming) | (+)-Linalool ⇌ Myrcene + H2O | cytosol | 4.2.1.127 | cdn:BN940_14136 | -
Geranyl-Diphosphate Diphosphate-Lyase [Cyclizing, (-)-Endo-Fenchol-Forming] | H2O + Geranyldiphosphate ⇌ Fenchyl alcohol + PPi + H+ | cytosol | 4.2.3.10 | - | -